AGORA2 Salmonella enterica subsp enterica serovar Muenchen str 08 1125: Fatty acid biosynthesis
Organism: Salmonella enterica subsp enterica serovar Muenchen str 08 1125
3 reactions and 2 genes.

1. 3-Hydroxy-OPC4-CoA :NAD+ Oxidoreductase
   3-Hydroxy-OPC4-CoA + NAD+ ⇌ 3-Oxo-OPC4-CoA + H+ + NADH  (cytosol)
   Genes: L098_RS09500 or L098_RS04800

2. 3-Hydroxy-OPC6-CoA:NAD+ Oxidoreductase
   3-Hydroxy-OPC6-CoA + NAD+ ⇌ 3-Oxo-OPC6-CoA + H+ + NADH  (cytosol)
   Genes: L098_RS04800 or L098_RS09500

3. 3-Hydroxy-OPC8-CoA:NAD+ Oxidoreductase
   3-Hydroxy-OPC8-CoA + NAD+ ⇌ 3-Oxo-OPC8-CoA + H+ + NADH  (cytosol)
   Genes: L098_RS04800 or L098_RS09500